One subsystem of SRR9222363.asm1 (Gibbons-Lab/2021_microbiome_course_data), a genome-scale metabolic model of an organism or community that the file does not name: 4 reactions and 8 genes.
The model file names no subsystems; reactions are grouped by the subsystem or pathway that their identifiers have in BiGG, VMH, KEGG or MetaCyc, so a group may be only a fragment of its pathway.

1. Fatty acid biosynthesis (n-C14:1)
   Dodecanoyl-ACP (n-C12:0ACP) + 2 H+ + Malonyl-[acyl-carrier protein] + NADPH → Acyl carrier protein + CO2 + H2O + NADP+ + Cis-tetradec-7-enoyl-[acyl-carrier protein] (n-C14:1)  (cytosol)
   Genes: (k141_25_13 and k141_49_1 and k141_84_116 and k141_89_114) or (k141_25_13 and k141_49_1 and k141_84_116 and k141_8_149)
   MetaNetX MNXR99417

2. B-ketoacyl synthetase (octadecanoate), EC 2.3.1.41
   Acetyl-CoA + 23 H+ + 8 Malonyl CoA + 16 NADPH → 8 CO2 + 9 CoA + 7 H2O + 16 NADP+ + Octadecanoate (n-C18:0)  (cytosol)
   Genes: (k141_25_13 and k141_80_328 and k141_84_116 and k141_89_114) or (k141_156_11 and k141_164_172 and k141_25_13 and k141_84_116 and k141_89_114)
   MetaNetX MNXR100911

3. B-ketoacyl synthetase (n-C18:1)
   Acetyl-CoA + 22 H+ + 8 Malonyl CoA + 15 NADPH → 8 CO2 + 9 CoA + 7 H2O + 15 NADP+ + Octadecenoate (n-C18:1)  (cytosol)
   Genes: (k141_25_13 and k141_80_328 and k141_84_116 and k141_89_114) or (k141_156_11 and k141_164_172 and k141_25_13 and k141_84_116 and k141_89_114)
   MetaNetX MNXR100915

4. B-ketoacyl synthetase (n-C16:1)
   Acetyl-CoA + 19 H+ + 7 Malonyl CoA + 13 NADPH → 7 CO2 + 8 CoA + 6 H2O + Hexadecenoate (n-C16:1) + 13 NADP+  (cytosol)
   Genes: (k141_25_13 and k141_80_328 and k141_84_116 and k141_89_114) or (k141_156_11 and k141_164_172 and k141_25_13 and k141_84_116 and k141_89_114)
   MetaNetX MNXR100923

Subsystem: Fatty acid synthesis